One subsystem of MegaModel for ASV00058 from 10 GCFs (ModelSEED/ProjectNotebooks), a genome-scale metabolic model of Limosilactobacillus reuteri MM2-3: 53 reactions and 53 genes.
The model file names no subsystems; reactions are grouped by the subsystem or pathway that their identifiers have in BiGG, VMH, KEGG or MetaCyc, so a group may be only a fragment of its pathway.

1. acyl-carrier protein synthase, EC 2.7.8.7
   apoprotein + CoA → adenosine 3,5-bismonophosphate(4-) + acyl carrier protein + H+  (cytosol)
   Genes: 585517.3.peg.1636
   MetaNetX MNXR81542

2. adenosylcobyric acid synthase (glutamine-hydrolysing), EC 6.3.5.10
   Adenosyl cobyrinate diamide + 4 L-glutamine + 4 ATP + 4 H2O → adenosyl-cobyric acid + 4 ADP + 4 L-glutamate + 4 H+ + 4 phosphate  (cytosol)
   Genes: 585517.3.peg.163
   MetaNetX MNXR81554

3. dihydrofolate synthase, EC 6.3.2.12
   Dihydropteroate + ATP + L-glutamate → ADP + 7,8-Dihydrofolate + H+ + phosphate  (cytosol)
   Genes: 585517.3.peg.1695 or 585517.3.peg.987
   MetaNetX MNXR32670

4. Dihydrofolate Reductase, EC 1.5.1.3
   7,8-Dihydrofolate + H+ + NADPH ⇌ NADP+ + 5,6,7,8-Tetrahydrofolate  (cytosol)
   Genes: 585517.3.peg.1409
   Rhea 15012; KEGG R00939; MetaNetX MNXR97401

5. Gamma-Glutamylcysteine Synthetase, EC 6.3.2.2
   ATP + L-cysteine + L-glutamate → gamma-L-Glutamyl-L-cysteine + ADP + H+ + phosphate  (cytosol)
   Genes: 585517.3.peg.468 or 585517.3.peg.594
   Rhea 13288; KEGG R00894; MetaNetX MNXR100074

6. Glutamyl-tRNA synthetase, EC 6.1.1.17
   ATP + L-glutamate + tRNA (Glu) → AMP + L-Glutamyl-tRNA(Glu) + Diphosphate  (cytosol)
   Genes: 585517.3.peg.1769
   MetaNetX MNXR48752

7. glutamyl-tRNA reductase, EC 1.2.1.70
   L-Glutamyl-tRNA(Glu) + H+ + NADPH → tRNA (Glu) + L-Glutamate 1-semialdehyde + NADP+  (cytosol)
   Genes: 585517.3.peg.161
   MetaNetX MNXR48203

8. glutamate-1-semialdehyde aminotransferase, EC 5.4.3.8
   L-Glutamate 1-semialdehyde ⇌ 5-Amino-4-oxopentanoate  (cytosol)
   Genes: 585517.3.peg.158
   MetaNetX MNXR2422

9. Porphobilinogen Synthase, EC 4.2.1.24
   2 5-Amino-4-oxopentanoate → 2 H2O + H+ + Porphobilinogen  (cytosol)
   Genes: 585517.3.peg.159
   Rhea 24067; KEGG R00036; MetaNetX MNXR103095

10. Hydroxymethylbilane Synthase, EC 2.5.1.61, 4.3.1.8
   4 Porphobilinogen + H2O → Hydroxymethylbilane + 4 Ammonium  (cytosol)
   Genes: 585517.3.peg.160
   Rhea 13188; KEGG R00084; MetaNetX MNXR100658

11. Uroporphyrinogen-Iii Synthase, EC 4.2.1.75
   Hydroxymethylbilane → H2O + Uroporphyrinogen III  (cytosol)
   Genes: 585517.3.peg.170
   KEGG R03165; MetaNetX MNXR105139

12. uroporphyrinogen methyltransferase, EC 2.1.1.107
   Uroporphyrinogen III + 2 S-Adenosyl-L-methionine → 2 S-Adenosyl-L-homocysteine + dihydrosirohydrochlorin + H+  (cytosol)
   Genes: 585517.3.peg.170
   MetaNetX MNXR5286

13. sirohydrochlorin dehydrogenase (NAD), EC 1.3.1.76, 2.1.1.107
   dihydrosirohydrochlorin + NAD+ → H+ + NADH + sirohydrochlorin  (cytosol)
   Genes: 585517.3.peg.162 or 585517.3.peg.170
   MetaNetX MNXR69898

14. 5-amino-6-(5-phosphoribosylamino)uracil reductase, EC 1.1.1.193
   5-Amino-6-(5-phosphoribosylamino)uracil + H+ + NADPH → 5-Amino-6-(5-phosphoribitylamino)uracil + NADP+  (cytosol)
   Genes: 585517.3.peg.791
   MetaNetX MNXR745

15. Cobinamide adenyltransferase, EC 2.5.1.17
   Cobinamide + ATP + H+ ⇌ Adenosyl cobinamide + triphosphate(5-)  (cytosol)
   Genes: 585517.3.peg.182 or (585517.3.peg.193 and 585517.3.peg.194)
   MetaNetX MNXR81868

16. Adenosyl cobinamide kinase, EC 2.7.1.156
   Adenosyl cobinamide + ATP → Adenosyl cobinamide phosphate + ADP + H+  (cytosol)
   Genes: 585517.3.peg.157
   MetaNetX MNXR81559

17. Adenosyl cobinamide phosphate guanyltransferase, EC 2.7.1.156
   Adenosyl cobinamide phosphate + GTP + H+ → Adenosine-GDP-cobinamide + Diphosphate  (cytosol)
   Genes: 585517.3.peg.157
   MetaNetX MNXR356

18. Adenosylcobalamin 5-phosphate synthase, EC 3.1.3.73
   N1-(alpha-D-ribosyl)-5,6-dimethylbenzimidazole + Adenosine-GDP-cobinamide → Adenosylcobalamin + GMP + H+  (cytosol)
   Genes: 585517.3.peg.156
   MetaNetX MNXR81563

19. 4-(cytidine 5-diphospho)-2-C-methyl-D-erythritol kinase, EC 2.7.1.148
   4-(cytidine 5-diphospho)-2-C-methyl-D-erythritol + ATP → 2-phospho-4-(cytidine 5-diphospho)-2-C-methyl-D-erythritol + ADP + H+  (cytosol)
   Genes: 585517.3.peg.1603
   MetaNetX MNXR1102

20. precorrin-3B C17-methyltransferase, EC 2.1.1.131
   cobalt-precorrin 3 + S-Adenosyl-L-methionine → cobalt-precorrin 4 + S-Adenosyl-L-homocysteine  (cytosol)
   Genes: 585517.3.peg.172
   MetaNetX MNXR68567

21. 3,4-Dihydroxy-2-butanone-4-phosphate synthase, EC 4.1.99.12
   D-ribulose 5-phosphate(2-) → 3,4-dihydroxy-2-butanone 4-phosphate + Formate + H+  (cytosol)
   Genes: 585517.3.peg.793
   MetaNetX MNXR26412

22. riboflavin synthase, EC 2.5.1.9
   4-(1-D-Ribitylamino)-5-aminouracil + 3,4-dihydroxy-2-butanone 4-phosphate → 6,7-Dimethyl-8-(1-D-ribityl)lumazine + 2 H2O + phosphate  (cytosol)
   Genes: 585517.3.peg.794
   MetaNetX MNXR82301

23. riboflavin synthase, EC 2.5.1.9
   2 6,7-Dimethyl-8-(1-D-ribityl)lumazine → 4-(1-D-Ribitylamino)-5-aminouracil + Riboflavin  (cytosol)
   Genes: 585517.3.peg.792
   MetaNetX MNXR84099

24. Riboflavin Kinase, EC 2.7.1.26
   Riboflavin + ATP → ADP + FMN + H+  (cytosol)
   Genes: 585517.3.peg.1340
   KEGG R00549; MetaNetX MNXR103429

25. FMN Adenylyltransferase, EC 2.7.7.2
   FMN + ATP + H+ → FAD + Diphosphate  (cytosol)
   Genes: 585517.3.peg.1340
   Rhea 17240; KEGG R00161; MetaNetX MNXR95501

26. Dephospho Coenzyme A Kinase, EC 2.7.1.24
   Dephospho-CoA + ATP → ADP + CoA + H+  (cytosol)
   Genes: 585517.3.peg.1724
   Rhea 18248; KEGG R00130; MetaNetX MNXR97762

27. Erythrose 4-phosphate dehydrogenase, EC 1.2.1.72
   D-Erythrose 4-phosphate + H2O + NAD+ ⇌ 4-Phospho-D-erythronate + 2 H+ + NADH  (cytosol)
   Genes: 585517.3.peg.1181
   MetaNetX MNXR1822

28. GTP Cyclohydrolase I, EC 3.5.4.16
   GTP + H2O → 7,8-dihydroneopterin 3-triphosphate(4-) + Formate + H+  (cytosol)
   Genes: 585517.3.peg.1694
   Rhea 17476; KEGG R00424; MetaNetX MNXR100453

29. GTP diphosphokinase, EC 2.7.6.5
   ATP + GTP → Guanosine 3-diphosphate 5-triphosphate + AMP + H+  (cytosol)
   Genes: 585517.3.peg.1362 or 585517.3.peg.1869 or 585517.3.peg.464
   MetaNetX MNXR69192

30. hydroxyethylthiazole kinase, EC 2.7.1.50
   4-Methyl-5-(2-hydroxyethyl)-thiazole + ATP → 4-Methyl-5-(2-phosphoethyl)-thiazole + ADP + H+  (cytosol)
   Genes: 585517.3.peg.778
   MetaNetX MNXR2946

31. thiamine-phosphate diphosphorylase, EC 2.5.1.3
   2-Methyl-4-amino-5-hydroxymethylpyrimidine diphosphate + 4-Methyl-5-(2-phosphoethyl)-thiazole + H+ → Thiamin monophosphate + Diphosphate  (cytosol)
   Genes: 585517.3.peg.780
   MetaNetX MNXR55960

32. hydroxymethylpyrimidine kinase (ATP), EC 2.7.1.49
   4-Amino-5-hydroxymethyl-2-methylpyrimidine + ATP → 4-Amino-2-methyl-5-phosphomethylpyrimidine + ADP + H+  (cytosol)
   Genes: 585517.3.peg.1701 or 585517.3.peg.779
   MetaNetX MNXR2985

33. phosphomethylpyrimidine kinase, EC 2.7.4.7
   4-Amino-2-methyl-5-phosphomethylpyrimidine + ATP → 2-Methyl-4-amino-5-hydroxymethylpyrimidine diphosphate + ADP  (cytosol)
   Genes: 585517.3.peg.1701 or 585517.3.peg.779
   MetaNetX MNXR69768

34. isochorismatase, EC 3.3.2.1
   Isochorismate + H2O → 2,3-Dihydro-2,3-dihydroxybenzoate + Pyruvate  (cytosol)
   Genes: 585517.3.peg.629
   MetaNetX MNXR74013

35. 1-deoxy-D-xylulose 5-phosphate synthase, EC 4.1.3.37
   Glyceraldehyde 3-phosphate + H+ + Pyruvate → 1-deoxy-D-xylulose 5-phosphate + CO2  (cytosol)
   Genes: 585517.3.peg.871
   MetaNetX MNXR55306

36. thiazole phosphate synthesis
   ATP + L-cysteine + 1-deoxy-D-xylulose 5-phosphate + L-tyrosine → 4-Hydroxy-benzyl alcohol + 4-Methyl-5-(2-phosphoethyl)-thiazole + L-alanine + AMP + CO2 + H2O + H+ + Diphosphate  (cytosol)
   Genes: 585517.3.peg.1247 or 585517.3.peg.995
   MetaNetX MNXR69971

37. Isopentenyl-Diphosphate D-Isomerase, EC 5.3.3.2
   Isopentenyl diphosphate ⇌ Dimethylallyl diphosphate  (cytosol)
   Genes: 585517.3.peg.826
   Rhea 23287; KEGG R01123; MetaNetX MNXR100796

38. Dimethylallyltranstransferase, EC 2.5.1.1
   Dimethylallyl diphosphate + Isopentenyl diphosphate → Geranyl diphosphate + Diphosphate  (cytosol)
   Genes: 585517.3.peg.1791
   Rhea 22411; KEGG R01658; MetaNetX MNXR97512

39. Geranyltranstransferase, EC 2.5.1.10
   Geranyl diphosphate + Isopentenyl diphosphate → Farnesyl diphosphate + Diphosphate  (cytosol)
   Genes: 585517.3.peg.1791
   Rhea 19364; KEGG R02003; MetaNetX MNXR99634

40. Undecaprenyl diphosphate synthase, EC 2.5.1.31
   Farnesyl diphosphate + 8 Isopentenyl diphosphate → 8 Diphosphate + Undecaprenyl diphosphate  (cytosol)
   MetaNetX MNXR55990

41. L threonine kinase, EC 2.7.1.177
   ATP + L-threonine → L-Threonine O-3-phosphate + ADP + H+  (cytosol)
   MetaNetX MNXR27465

42. NAD Kinase, EC 2.7.1.23
   ATP + NAD+ → ADP + H+ + NADP+  (cytosol)
   Genes: 585517.3.peg.1870
   Rhea 18632; KEGG R00104; MetaNetX MNXR101882

43. NAD synthase (nh3), EC 6.3.1.5, 6.3.5.1
   Deamino-NAD+ + ATP + Ammonium → AMP + H+ + NAD+ + Diphosphate  (cytosol)
   Genes: 585517.3.peg.1063
   Rhea 21191; KEGG R00189; MetaNetX MNXR101897

44. nicotinamidase, EC 3.5.1.19
   Nicotinamide + H2O → Nicotinate + Ammonium  (cytosol)
   Genes: 585517.3.peg.1542
   MetaNetX MNXR83458

45. Nicotinate-nucleotide dimethylbenzimidazole phosphoribosyltransferase, EC 2.4.2.21
   5,6-Dimethylbenzimidazole + Nicotinate D-ribonucleotide → N1-(5-Phospho-alpha-D-ribosyl)-5,6-dimethylbenzimidazole + H+ + Nicotinate  (cytosol)
   Genes: 585517.3.peg.153
   MetaNetX MNXR3837

46. alpha-ribazole 5-phosphate phosphatase, EC 3.1.3.-
   N1-(5-Phospho-alpha-D-ribosyl)-5,6-dimethylbenzimidazole + H2O → phosphate + N1-(alpha-D-ribosyl)-5,6-dimethylbenzimidazole  (cytosol)
   Genes: 585517.3.peg.155 or 585517.3.peg.187
   MetaNetX MNXR4671

47. Pantothenate Kinase, EC 2.7.1.33
   (R)-Pantothenate + ATP → D-4-Phosphopantothenate + ADP + H+  (cytosol)
   Genes: 585517.3.peg.79
   Rhea 16376; KEGG R03018; MetaNetX MNXR103050

48. Phosphopantothenoylcysteine Decarboxylase, EC 4.1.1.36
   N-((R)-4-Phosphopantothenoyl)-L-cysteine + H+ → Pantetheine 4-phosphate + CO2  (cytosol)
   Genes: 585517.3.peg.1798
   Rhea 16796; KEGG R03269; MetaNetX MNXR103098

49. Pyridoxine Kinase, EC 2.7.1.35
   Pyridoxine + ATP → ADP + H+ + Pyridoxine 5-phosphate  (cytosol)
   Rhea 25111; KEGG R01909; MetaNetX MNXR103362

50. o-succinylbenzoate-CoA ligase, EC 6.2.1.26
   o-Succinylbenzoate + ATP + CoA → AMP + Diphosphate + O-Succinylbenzoyl-CoA  (cytosol)
   Genes: 585517.3.peg.801
   MetaNetX MNXR4944

51. naphthoate synthase, EC 4.1.3.36
   O-Succinylbenzoyl-CoA → CoA + 1,4-Dihydroxy-2-naphthoate  (cytosol)
   Genes: 585517.3.peg.800
   MetaNetX MNXR3857

52. 1,4-dihydroxy-2-naphthoate octaprenyltransferase, EC 2.5.1.74
   1,4-Dihydroxy-2-naphthoate + all-trans-Octaprenyl diphosphate + H+ → 2-Demethylmenaquinol 8 + CO2 + Diphosphate  (cytosol)
   Genes: 585517.3.peg.1506
   MetaNetX MNXR55224

53. Oxygen Independent coproporphyrinogen-III oxidase, EC 1.3.99.22
   Coproporphyrinogen III + 2 S-Adenosyl-L-methionine → 2 5-Deoxyadenosine + Protoporphyrinogen IX + 2 CO2 + 2 L-methionine  (cytosol)
   MetaNetX MNXR1273

Subsystem: Cofactor and Prosthetic Group Biosynthesis